Aminosugar metabolism in Cutibacterium acnes 266
Subsystem of AGORA2 Cutibacterium acnes 266, a genome-scale metabolic model of Cutibacterium acnes 266, version 2.01. It holds 17 reactions and 24 genes.

- N,N-diacetylchitobiose + H2O <-> 2 N-acetyl-D-glucosamine in the cytosol. Hexosaminidase (EC 3.2.1.52), encoded by WP_002519248.1 or PAZ_RS10690 or PAZ_RS08130 or PAZ_RS07320. MetaNetX MNXR5635.
- CDPglucose -> CDP-4-dehydro-6-deoxy-D-glucose + H2O in the cytosol. CDPglucose 4,6-hydro-lyase (EC 4.2.1.45), encoded by WP_002516243.1 or PAZ_RS10695. MetaNetX MNXR15051.
- UDP-glucosamine <-> UDP-galactosamine in the cytosol. UDPglucosamine 4-epimerase, encoded by PAZ_RS00340.
- N-Acetyl-D-glucosamine 1-phosphate + H+ + UTP -> Diphosphate + UDP-N-acetyl-alpha-D-glucosamine(2-) in the cytosol. UDP-N-Acetylglucosamine Diphosphorylase (EC 2.7.7.23), encoded by 909952.3.560_5_4.peg or 909952.3.961_5_4.peg. MetaNetX MNXR105033.
- UDP-N-acetyl-alpha-D-glucosamine(2-) <-> UDP-N-acetyl-D-mannosamine in the cytosol. UDP-N-acetylglucosamine 2-epimerase (EC 5.1.3.14), encoded by PAZ_RS00775. MetaNetX MNXR55976.
- UDP-N-acetyl-D-mannosamine + Undecaprenyl diphospho N-acetyl-glucosamine <-> N-Acetyl-beta-D-mannosaminyl-1,4-N-acetyl-D- glucosaminyldiphosphoundecaprenol + H+ + UDP in the cytosol. beta-1,4-N-acetylmannosaminyltransferase (EC 2.4.1.187), no gene assigned. MetaNetX MNXR71097.
- H2O + UDP-N-acetyl-alpha-D-glucosamine(2-) <-> N-acetyl-D-mannosamine + H+ + UDP in the cytosol. UDP-N-acetyl-D-glucosamine 2-epimerase (Hydrolysis) (EC 3.2.1.183, 5.1.3.14, 5.1.3.7), encoded by PAZ_RS00775. KEGG R00414; MetaNetX MNXR105025.
- N-acetyl-D-mannosamine + H2O + Phosphoenolpyruvate -> N-acetylneuraminate + phosphate in the cytosol. N-acetylneuraminate synthase (EC 2.5.1.56, 4.1.3.19), encoded by WP_002516822.1. MetaNetX MNXR26433.
- N-acetyl-D-mannosamine + ATP -> N-acetyl-D-mannosamine 6-phosphate(2-) + ADP + H+ in the cytosol. N-Acetyl-D-Mannosamine Kinase (EC 2.7.1.60), encoded by PAZ_RS00425. Rhea 25256; KEGG R02705; MetaNetX MNXR95805.
- N-acetyl-D-mannosamine 6-phosphate(2-) + H2O + Phosphoenolpyruvate -> N-Acetylneuraminate 9-phosphate + phosphate in the cytosol. N-Acetylneuraminate 9-Phosphate Pyruvate-Lyase (Pyruvate-Phosphorylating) (EC 2.5.1.57), encoded by WP_002516822.1. MetaNetX MNXR95288.
- N-acetyl-D-mannosamine 6-phosphate(2-) <-> N-acetyl-D-glucosamine 6-phosphate(2-) in the cytosol. N-acetylmannosamine 6-phosphate epimerase (EC 5.1.3.9), encoded by WP_002517172.1 or PAZ_RS01540 or PAZ_RS09920 or WP_002516270.1. MetaNetX MNXR81674.
- N-acetyl-D-glucosamine 6-phosphate(2-) + H2O -> Acetate + D-Glucosamine 6-phosphate in the cytosol. N-Acetylglucosamine-6-Phosphate Deacetylase (EC 3.5.1.25), encoded by WP_002516723.1 or PAZ_RS02440. Rhea 22939; KEGG R02059; MetaNetX MNXR95528.
- D-Glucosamine 6-phosphate + H2O -> D-Fructose 6-phosphate + Ammonium in the cytosol. Glucosamine-6-Phosphate Deaminase (EC 3.5.99.6), encoded by PAZ_RS02400 or WP_002513215.1. Rhea 12175; KEGG R00765; MetaNetX MNXR99905.
- D-Fructose 6-phosphate + L-glutamine -> D-Glucosamine 6-phosphate + L-glutamate in the cytosol. Glutamine-Fructose-6-Phosphate Transaminase (EC 2.6.1.16), encoded by 909952.3.1858.peg. MetaNetX MNXR100107.
- N-acetyl-D-mannosamine + phosphate <-> N-acetyl-D-mannosamine 6-phosphate(2-) + H2O in the cytosol. N-Acetyl-D-mannosamine 6-phosphate hydrolase, encoded by WP_032497236.1.
- UDP-N-acetyl-alpha-D-glucosamine(2-) <-> UDP-N-acetyl-D-galactosamine(2-) in the cytosol. UDP-N-Acetylglucosamine 4-Epimerase (EC 5.1.3.7), encoded by PAZ_RS00340. MetaNetX MNXR55978.
- Phosphoenolpyruvate + UDP-N-acetyl-alpha-D-glucosamine(2-) <-> phosphate + UDP-N-acetyl-3-O-(1-carboxyvinyl)-D-glucosamine in the cytosol. UDP-N-acetylglucosamine 1-carboxyvinyltransferase (EC 2.5.1.7), encoded by PAZ_RS06120 or WP_002516796.1. MetaNetX MNXR55980.